One subsystem of B_producta (DriesClose/Validation-PaRMMoSaHN), a genome-scale metabolic model of an organism or community that the file does not name: 21 reactions and 1 gene.

1. UDPglucuronate beta-D-glucuronosyltransferase(acceptor-unspecific), EC 2.4.1.17
   UDPglucuronate + Estrone <-> UDP + Estrone glucuronide  (cytosol)

2. UDPglucuronate beta-D-glucuronosyltransferase(acceptor-unspecific), EC 2.4.1.17
   2 H+ + 2 UDPglucuronate + Bilirubin -> 2 UDP + Bilirubin-bisglucuronoside  (cytosol)

3. UDPglucuronate beta-D-glucuronosyltransferase(acceptor-unspecific), EC 2.4.1.17
   UDPglucuronate + Androsterone <-> UDP + Androsterone glucuronide  (cytosol)

4. 17beta-hydroxysteroid UDP-glucuronosyltransferase, EC 2.4.1.17
   UDPglucuronate + Testosterone <-> UDP + Testosterone glucuronide  (cytosol)

5. rxn02078, EC 2.4.1.17
   H+ + UDPglucuronate + Tretin M -> UDP + Retinoyl glucuronide  (cytosol)

6. UDPglucuronate beta-D-glucuronosyltransferase(acceptor-unspecific), EC 2.4.1.17
   UDPglucuronate + Estradiol <-> UDP + Estradiol-17beta 3-glucuronide  (cytosol)

7. UDPglucuronate beta-D-glucuronosyltransferase(acceptor-unspecific), EC 2.4.1.17
   UDPglucuronate + Etiocholan-3alpha-ol-17-one <-> UDP + Etiocholan-3alpha-ol-17-one 3-glucuronide  (cytosol)

8. UDPglucuronate beta-D-glucuronosyltransferase(acceptor-unspecific), EC 2.4.1.17
   UDPglucuronate + 2-Methoxyestrone <-> UDP + 2-Methoxyestrone 3-glucuronide  (cytosol)

9. UDPglucuronate beta-D-glucuronosyltransferase(acceptor-unspecific), EC 2.4.1.17
   UDPglucuronate + 2-Methoxyestradiol-17beta <-> UDP + 2-Methoxy-estradiol-17beta 3-glucuronide  (cytosol)

10. UDPglucuronate beta-D-glucuronosyltransferase(acceptor-unspecific), EC 2.4.1.17
   UDPglucuronate + Estriol <-> UDP + 16-Glucuronide-estriol  (cytosol)

11. UDP-glucuronate beta-D-glucuronosyltransferase, EC 2.4.1.17
   UDPglucuronate + Trichloroethanol <-> UDP + Urochloralic acid  (cytosol)

12. 3'-Phosphoadenylylsulfate:phenol sulfotransferase, EC 2.8.2.1
   3-phosphoadenylylsulfate + Phenol -> H+ + Adenosine 3-5-bisphosphate + Arylsulfate  (cytosol)
   Genes: OCPOBL_21180

13. rxn11787, EC 2.4.1.17
   UDPglucuronate + SN-38 <-> UDP + SN-38G  (cytosol)

14. rxn11789, EC 2.4.1.17
   UDPglucuronate + Codeine <-> UDP + Codeine-6-glucuronide  (cytosol)

15. rxn11790, EC 2.4.1.17
   UDPglucuronate + Morphine <-> UDP + Morphine-3-glucuronide  (cytosol)

16. rxn11791, EC 2.4.1.17
   UDPglucuronate + Morphine <-> UDP + Morphine-6-glucuronide  (cytosol)

17. UDPglucuronate beta-D-glucuronosyltransferase (acceptor-unspecific), EC 2.4.1.17
   UDPglucuronate + ROH <-> UDP + Glucuronide  (cytosol)

18. UDP-glucuronate glucuronohydrolase, EC 2.4.1.17
   H2O + UDPglucuronate -> UDP + Glucuronate  (cytosol)

19. UDP-glucuronate glucuronohydrolase, EC 2.4.1.17
   H2O + UDPglucuronate -> UDP + beta-D-Glucuronic acid  (cytosol)

20. R09426, EC 2.4.1.17
   UDPglucuronate + 4-(Methylnitrosamino)-1-(3-pyridyl)-1-butanol <-> UDP + 4-(Methylnitrosamino)-1-(3-pyridyl)-1-butanol glucuronide  (cytosol)

21. R09427, EC 2.4.1.17
   H+ + UDPglucuronate + 4-(Methylnitrosamino)-1-(3-pyridyl)-1-butanol <-> UDP + NNAL-N-glucuronide  (cytosol)

Subsystem: thyroid hormone metabolism II (via conjugation and/or degradation)